Propanoate metabolism - Wolbachia endosymbiont of Wiebesia pumilae
KEGG pathway wew00640
Organism: Wolbachia endosymbiont of Wiebesia pumilae (Prokaryotes > Bacteria > Alphaproteobacteria > Wolbachia)
Derived from the reference map by orthology, which does not show that the pathway is active here.
Only part of this genome's gene assignments is listed here.
Class: Metabolism > Carbohydrate metabolism

Reactions:
Propanoyl-CoA => (S)-Methylmalonyl-CoA. ATP + Propanoyl-CoA + HCO3- <=> ADP + Orthophosphate + (S)-Methylmalonyl-CoA (R01859, EC 6.4.1.3). Catalysed by propionyl-CoA carboxylase alpha subunit: HUB92_00805; propionyl-CoA carboxylase beta subunit: HUB92_04690.
(Z)-But-2-ene-1,2,3-tricarboxylate <=> (2S,3R)-3-Hydroxybutane-1,2,3-tricarboxylate. (2S,3R)-3-Hydroxybutane-1,2,3-tricarboxylate <=> (Z)-But-2-ene-1,2,3-tricarboxylate + H2O (R04425, EC 4.2.1.99). Catalysed by aconitate hydratase A / 2-methylisocitrate dehydratase: acnA (HUB92_05995).
Enzyme N6-(dihydrolipoyl)lysine => Enzyme N6-(lipoyl)lysine. Enzyme N6-(dihydrolipoyl)lysine + NAD+ <=> Enzyme N6-(lipoyl)lysine + NADH + H+ (R07618, EC 1.8.1.4). Catalysed by dihydrolipoyl dehydrogenase: lpdA (HUB92_01110), lpdA (HUB92_05680).
Malonyl-CoA => Acetyl-CoA. Malonyl-CoA <=> Acetyl-CoA + CO2 (R00233, EC 4.1.1.9). Catalysed by malonyl-CoA decarboxylase: HUB92_00260.
Succinate <=> Succinyl-CoA. ATP + Succinate + CoA <=> ADP + Orthophosphate + Succinyl-CoA (R00405, EC 6.2.1.5). Catalysed by succinyl-CoA synthetase alpha subunit: sucD (HUB92_03380); succinyl-CoA synthetase beta subunit: sucC (HUB92_03375).
